AGORA2 Staphylococcus aureus M0035: Transport, extracellular (part 2 of 2)
Organism: Staphylococcus aureus M0035
186 reactions and 144 genes.

- ATP [cytosol] + Glycylproline [extracellular space] + H2O [cytosol] => ADP [cytosol] + Glycylproline [cytosol] + H+ [cytosol] + phosphate [cytosol]. Glycyl-L-proline transport via ABC system, encoded by (SWG_RS06390 or SWG_RS06370) or (SWG_RS06360 or SWG_RS06400) or (SWG_RS06365 or SWG_RS06385) or SWG_RS13990 or (SWG_RS06375 or SWG_RS16275 or SWG_RS06380). MetaNetX MNXR27780.
- ATP [cytosol] + Glycyl-L-tyrosine [extracellular space] + H2O [cytosol] => ADP [cytosol] + Glycyl-L-tyrosine [cytosol] + H+ [cytosol] + phosphate [cytosol]. Glycyl-L-tyrosine transport via ABC system, encoded by (SWG_RS06370 or SWG_RS06390) or (SWG_RS06400 or SWG_RS06360) or (SWG_RS06385 or SWG_RS06365) or SWG_RS13990 or (SWG_RS06375 or SWG_RS16275 or SWG_RS06380). MetaNetX MNXR29611.
- Glycine [extracellular space] + H+ [extracellular space] <=> Glycine [cytosol] + H+ [cytosol]. Glycine Reversible Transport via Proton Symport, encoded by 1157006.3.1217_7.peg or 1157006.3.1939_7.peg. MetaNetX MNXR100368.
- H2O [extracellular space] <=> H2O [cytosol]. H2O Transport via Diffusion, no gene assigned. MetaNetX MNXR98641.
- Hydrogen sulfide [extracellular space] <=> Hydrogen sulfide [cytosol]. h2s transport (diffusion), no gene assigned. MetaNetX MNXR31666.
- ATP [cytosol] + H2O [cytosol] + Protoheme [extracellular space] => ADP [cytosol] + H+ [cytosol] + Protoheme [cytosol] + phosphate [cytosol]. Heme transport via ABC system (EC 3.6.3.41), encoded by (SWG_RS15680 or SWG_RS06605 or SWG_RS12590) and SWG_RS12585 and SWG_RS12580. MetaNetX MNXR76153.
- ATP [cytosol] + H2O [cytosol] + Hg2+ [cytosol] => ADP [cytosol] + H+ [cytosol] + Hg2+ [extracellular space] + phosphate [cytosol]. Mercury (Hg+2) ABC transporter, encoded by SWG_RS14425. MetaNetX MNXR2956.
- L-histidine [cytosol] <=> L-histidine [extracellular space]. Transport of L-Histidine by Y+ Transporter, encoded by 1157006.3.1818_16.peg.
- H+ [extracellular space] + L-isoleucine [extracellular space] <=> H+ [cytosol] + L-isoleucine [cytosol]. L-isoleucine reversible transport via proton symport, encoded by SWG_RS16610 or SWG_RS16030 or SWG_RS08450. MetaNetX MNXR3095.
- H+ [extracellular space] + Inosine [extracellular space] <=> H+ [cytosol] + Inosine [cytosol]. Inosine Transport in via Proton Symport, Reversible, encoded by SWG_RS04180. MetaNetX MNXR100850.
- Lactose [extracellular space] + Phosphoenolpyruvate [cytosol] => Lactose 6-phosphate [cytosol] + Pyruvate [cytosol]. Lactose transport via PEP:Pyr PTS (EC 2.8.3.1), encoded by SWG_RS12655 or SWG_RS12660 or SWG_RS12655. MetaNetX MNXR3198.
- H+ [extracellular space] + L-leucine [extracellular space] <=> H+ [cytosol] + L-leucine [cytosol]. L-leucine reversible transport via proton symport, encoded by SWG_RS16610 or SWG_RS08450 or SWG_RS16030. MetaNetX MNXR3223.
- H+ [extracellular space] + L-lysine [cytosol] => H+ [cytosol] + L-lysine [extracellular space]. L-lysine transport out via proton antiport (cytoplasm to extracellular), encoded by SWG_RS05560.
- H+ [extracellular space] + L-lactate [extracellular space] <=> H+ [cytosol] + L-lactate [cytosol]. L-Lactate Reversible Transport via Proton Symport, encoded by SWG_RS15655 or SWG_RS13500. MetaNetX MNXR101277.
- L-malate [extracellular space] + Sodium [extracellular space] <=> L-malate [cytosol] + Sodium [cytosol]. na1[c]/malate symporter, encoded by SWG_RS15100. MetaNetX MNXR27594.
- H+ [extracellular space] + L-malate [extracellular space] <=> H+ [cytosol] + L-malate [cytosol]. L-malate reversible transport via proton symport, encoded by SWG_RS15100. MetaNetX MNXR3409.
- ATP [cytosol] + H2O [cytosol] + Maltohexaose [extracellular space] => ADP [cytosol] + H+ [cytosol] + Maltohexaose [cytosol] + phosphate [cytosol]. maltohexaose transport via ABC system, encoded by SWG_RS16170 or SWG_RS16175 or SWG_RS16160 or SWG_RS16165. MetaNetX MNXR55687.
- ATP [cytosol] + H2O [cytosol] + maltotriose [extracellular space] => ADP [cytosol] + H+ [cytosol] + maltotriose [cytosol] + phosphate [cytosol]. Maltotriose transport via ABC system (EC 3.6.3), encoded by SWG_RS16165 and SWG_RS16170 and SWG_RS16175 and SWG_RS16160. MetaNetX MNXR55689.
- ATP [cytosol] + H2O [cytosol] + Maltose [extracellular space] => ADP [cytosol] + H+ [cytosol] + Maltose [cytosol] + phosphate [cytosol]. maltose transport via ABC system (EC 3.6.3.19), encoded by SWG_RS16160 or SWG_RS16160 or (SWG_RS16175 and SWG_RS16165 and SWG_RS16170). MetaNetX MNXR3403.
- Maltose [extracellular space] + Phosphoenolpyruvate [cytosol] => Maltose 6-phosphate [cytosol] + Pyruvate [cytosol]. maltose transport via PEP:Pyr PTS, encoded by SWG_RS16300 and SWG_RS06835 and unknown gene and SWG_RS16300. MetaNetX MNXR3404.
- D-Mannose 6-phosphate [extracellular space] + 2 phosphate [cytosol] => D-Mannose 6-phosphate [cytosol] + 2 phosphate [extracellular space]. Mannose-6-phosphate transport via phosphate antiport, encoded by SWG_RS16200. MetaNetX MNXR3419.
- ATP [cytosol] + H2O [cytosol] + D-Mannose [extracellular space] => ADP [cytosol] + H+ [cytosol] + D-Mannose [cytosol] + phosphate [cytosol]. mannose transport via ABC transporter, no gene assigned.
- D-Mannose [extracellular space] + Phosphoenolpyruvate [cytosol] => D-Mannose 6-phosphate [cytosol] + Pyruvate [cytosol]. D-mannose transport via PEP:Pyr PTS, encoded by SWG_RS14840 and unknown gene and SWG_RS06835 and SWG_RS14840 and SWG_RS14840. MetaNetX MNXR3429.
- ATP [cytosol] + H2O [cytosol] + L-methionyl-L-alanine [extracellular space] => ADP [cytosol] + H+ [cytosol] + L-methionyl-L-alanine [cytosol] + phosphate [cytosol]. L-methionyl-L-alanine transport via ABC system, encoded by (SWG_RS06370 or SWG_RS06390) or (SWG_RS06400 or SWG_RS06360) or (SWG_RS06385 or SWG_RS06365) or SWG_RS13990 or (SWG_RS06380 or SWG_RS06375 or SWG_RS16275). MetaNetX MNXR79907.
- ATP [cytosol] + H2O [cytosol] + D-Methionine [extracellular space] => ADP [cytosol] + H+ [cytosol] + D-Methionine [cytosol] + phosphate [cytosol]. D-methionine transport via ABC system, encoded by (SWG_RS17255 or SWG_RS05630) and (SWG_RS05625 or SWG_RS17250) and unknown gene. MetaNetX MNXR3489.
- ATP [cytosol] + H2O [cytosol] + L-Methionine Sulfoxide [extracellular space] => ADP [cytosol] + H+ [cytosol] + L-Methionine Sulfoxide [cytosol] + phosphate [cytosol]. L-methionine S-oxide transport via ABC system, encoded by unknown gene and (SWG_RS05625 or SWG_RS17250) and (SWG_RS05630 or SWG_RS17255). MetaNetX MNXR3496.
- ATP [cytosol] + H2O [cytosol] + L-methionine-R-sulfoxide [extracellular space] => ADP [cytosol] + H+ [cytosol] + L-methionine-R-sulfoxide [cytosol] + phosphate [cytosol]. L-methionine R-oxide transport via ABC system, encoded by (SWG_RS05630 or SWG_RS17255) and (SWG_RS05625 or SWG_RS17250) and unknown gene. MetaNetX MNXR27805.
- ATP [cytosol] + H2O [cytosol] + L-methionine [extracellular space] => ADP [cytosol] + H+ [cytosol] + L-methionine [cytosol] + phosphate [cytosol]. L-methionine transport via ABC system, encoded by 1157006.3.2182_28.peg or 1157006.3.2183_27.peg or 1157006.3.2184_26.peg or 1157006.3.2632_23.peg or 1157006.3.301_23.peg. MetaNetX MNXR3503.
- H+ [extracellular space] + L-methionine [extracellular space] <=> H+ [cytosol] + L-methionine [cytosol]. L-methionine reversible transport via proton symport, encoded by 1157006.3.1828.peg.
- Menaquinone 8 [cytosol] <=> Menaquinone 8 [extracellular space]. Menaquinone Secretion/ Uptake (Menaquinone 8), no gene assigned.
- D-Mannitol [extracellular space] + Phosphoenolpyruvate [cytosol] => D-Mannitol 1-phosphate [cytosol] + Pyruvate [cytosol]. mannitol transport via PEP:Pyr PTS, encoded by SWG_RS12450 and SWG_RS12460 and SWG_RS12450 and SWG_RS06835 and unknown gene. MetaNetX MNXR38088.
- ATP [cytosol] + H2O [cytosol] + Mn2+ [extracellular space] => ADP [cytosol] + H+ [cytosol] + Mn2+ [cytosol] + phosphate [cytosol]. manganese transport via ABC system (EC 3.6.3.35), encoded by SWG_RS04725 and SWG_RS04720 and SWG_RS04715 and unknown gene. MetaNetX MNXR19986.
- H+ [extracellular space] + Mn2+ [extracellular space] => H+ [cytosol] + Mn2+ [cytosol]. manganese transport in via proton symport, encoded by SWG_RS06940. MetaNetX MNXR69476.
- Menaquinone 7 [cytosol] => Menaquinone 7 [extracellular space]. Menaquinone 7 secretion, no gene assigned.
- H+ [cytosol] + Nicotinate [cytosol] <=> H+ [extracellular space] + Nicotinate [extracellular space]. Nicotinic acid transport by proton symport reversible, no gene assigned.
- H+ [extracellular space] + Sodium [cytosol] => H+ [cytosol] + Sodium [extracellular space]. sodium transport out via proton antiport, encoded by (SWG_RS06470 or SWG_RS04705 or SWG_RS13855) or ((SWG_RS04705 or SWG_RS13855 or SWG_RS06470) and SWG_RS13170).
- H+ [cytosol] + Nicotinamide [cytosol] <=> H+ [extracellular space] + Nicotinamide [extracellular space]. Nicotinamide transport by proton symport reversible, no gene assigned. MetaNetX MNXR29121.
- Ammonium [extracellular space] <=> Ammonium [cytosol]. Transport of Ammonium ion (EC 3.2.1.18), no gene assigned. MetaNetX MNXR82602.
- ATP [cytosol] + H2O [cytosol] + nickel [extracellular space] => ADP [cytosol] + H+ [cytosol] + nickel [cytosol] + phosphate [cytosol]. nickel transport via ABC system (EC 3.6.3.24), encoded by SWG_RS15115. MetaNetX MNXR19978.
- H+ [extracellular space] + Nitrate [extracellular space] => H+ [cytosol] + Nitrate [cytosol]. nitrate transport in via proton symport, encoded by SWG_RS13600. MetaNetX MNXR3846.
- Nitrite [cytosol] + Nitrate [extracellular space] => Nitrite [extracellular space] + Nitrate [cytosol]. nitrate transport in via nitrite antiport, encoded by 1157006.3.1890_15.peg.
- O2 [extracellular space] => O2 [cytosol]. O2 transport in via diffusion, no gene assigned.
- H+ [extracellular space] + octadecanoate (n-C18:0) [extracellular space] => H+ [cytosol] + octadecanoate (n-C18:0) [cytosol]. Octadecanoate transport via proton symport, no gene assigned. MetaNetX MNXR3943.
- ATP [cytosol] + H2O [cytosol] + Lead [cytosol] => ADP [cytosol] + H+ [cytosol] + Lead [extracellular space] + phosphate [cytosol]. Lead (Pb+2) ABC transporter, encoded by SWG_RS14425. MetaNetX MNXR94339.
- Pimelate [extracellular space] <=> Pimelate [cytosol]. pimelate transport via diffusion, reversible, no gene assigned.
- ATP [cytosol] + H2O [cytosol] + phosphate [extracellular space] => ADP [cytosol] + H+ [cytosol] + 2 phosphate [cytosol]. phosphate transport via ABC system (EC 3.6.3.27), encoded by SWG_RS08350 and SWG_RS08355 and SWG_RS08360 and SWG_RS08345. MetaNetX MNXR4293.
- H+ [extracellular space] + phosphate [extracellular space] <=> H+ [cytosol] + phosphate [cytosol]. Transport of Orthophosphate (EC 3.2.1.18), encoded by SWG_RS04875. MetaNetX MNXR4295.
- Sodium [extracellular space] + (R)-Pantothenate [extracellular space] => Sodium [cytosol] + (R)-Pantothenate [cytosol]. Pantothenate sodium symporter, encoded by 1157006.3.1421_1.peg. MetaNetX MNXR103054.
- H+ [cytosol] + Diphosphate [cytosol] => H+ [extracellular space] + Diphosphate [extracellular space]. Diphosphate export via proton symport, encoded by SWG_RS04875. MetaNetX MNXR29077.
- L-proline [extracellular space] <=> L-proline [cytosol]. Transport of Proline via Pat4, encoded by SWG_RS04435. MetaNetX MNXR4457.
- H+ [extracellular space] + L-proline [extracellular space] => H+ [cytosol] + L-proline [cytosol]. L proline transport in via proton symport, encoded by SWG_RS04435.
- Sodium [extracellular space] + L-proline [extracellular space] => Sodium [cytosol] + L-proline [cytosol]. Na+/Proline-L Symporter, encoded by SWG_RS11315. MetaNetX MNXR103197.
- ATP [cytosol] + H2O [cytosol] + Putrescine [extracellular space] => ADP [cytosol] + H+ [cytosol] + phosphate [cytosol] + Putrescine [cytosol]. Putrescine-ABC transport (EC 3.6.3.31), encoded by unknown genes and SWG_RS06915 and unknown gene and SWG_RS06910 and SWG_RS06925 and SWG_RS06920. MetaNetX MNXR29076.
- H+ [extracellular space] + Riboflavin [extracellular space] <=> H+ [cytosol] + Riboflavin [cytosol]. riboflavin transport in via proton symport reversible, encoded by SWG_RS08815. MetaNetX MNXR4624.
- Phosphoenolpyruvate [cytosol] + Salicin [extracellular space] => Pyruvate [cytosol] + Salicin 6-phosphate [cytosol]. salicin transport via PEP:Pyr PTS, encoded by unknown gene and SWG_RS06835 and unknown genes. MetaNetX MNXR55898.
- Phosphoenolpyruvate [cytosol] + D-glucitol [extracellular space] => Pyruvate [cytosol] + D-Sorbitol 6-phosphate [cytosol]. D sorbitol transport via PEPPyr PTS, encoded by unknown genes and SWG_RS06835 and unknown gene. MetaNetX MNXR4785.
- H+ [extracellular space] + L-serine [extracellular space] <=> H+ [cytosol] + L-serine [cytosol]. L-serine reversible transport via proton symport, encoded by SWG_RS13850 or SWG_RS10135. MetaNetX MNXR104352.
- ATP [cytosol] + H2O [cytosol] + Siroheme [extracellular space] => ADP [cytosol] + H+ [cytosol] + phosphate [cytosol] + Siroheme [cytosol]. Siroheme transport via ABC system, no gene assigned.
- H+ [extracellular space] + sulfate [extracellular space] <=> H+ [cytosol] + sulfate [cytosol]. sulfate transport in via proton symport, no gene assigned. MetaNetX MNXR4870.
- ATP [cytosol] + H2O [cytosol] + Spermidine [extracellular space] => ADP [cytosol] + H+ [cytosol] + phosphate [cytosol] + Spermidine [cytosol]. spermidine transport via ABC system (EC 3.6.3.31), encoded by SWG_RS06915 and unknown gene and SWG_RS06910 and SWG_RS06925 and SWG_RS06920 and unknown genes. MetaNetX MNXR29075.
- H+ [extracellular space] + Succinate [extracellular space] <=> H+ [cytosol] + Succinate [cytosol]. succinate transport via proton symport, no gene assigned. MetaNetX MNXR4949.
- Phosphoenolpyruvate [cytosol] + Sucrose [extracellular space] => Pyruvate [cytosol] + Sucrose 6-phosphate [cytosol]. sucrose transport via PEP:Pyr PTS (EC 2.7.1.69), encoded by SWG_RS06835 and unknown gene and SWG_RS13555 and SWG_RS13555. MetaNetX MNXR4963.
- H+ [extracellular space] + Thymidine [extracellular space] <=> H+ [cytosol] + Thymidine [cytosol]. Thymidine Transport in via Proton Symport Reversible, encoded by SWG_RS04180. MetaNetX MNXR5042.
- Sodium [extracellular space] + Thymidine [extracellular space] => Sodium [cytosol] + Thymidine [cytosol]. Thymidine Transport in via Sodium Symport, encoded by SWG_RS16645. MetaNetX MNXR104819.
- ATP [cytosol] + H2O [cytosol] + Thiamin [extracellular space] => ADP [cytosol] + H+ [cytosol] + phosphate [cytosol] + Thiamin [cytosol]. thiamine transport via ABC system, no gene assigned. MetaNetX MNXR5051.
- Thiamin [extracellular space] <=> Thiamin [cytosol]. Thiamine Transprot (Passive - Red Blood Cell), no gene assigned. MetaNetX MNXR104831.
- H+ [extracellular space] + Trimethylamine N-oxide [extracellular space] <=> H+ [cytosol] + Trimethylamine N-oxide [cytosol]. Trimethylamine N-oxide transport via proton symport, reversible, no gene assigned.
- H+ [extracellular space] + trimethylamine [extracellular space] <=> H+ [cytosol] + trimethylamine [cytosol]. Trimethylamine transport via proton symport, reversible, no gene assigned.
- Phosphoenolpyruvate [cytosol] + Trehalose [extracellular space] => Pyruvate [cytosol] + alpha,alpha-Trehalose 6-phosphate [cytosol]. trehalose transport via PEP:Pyr PTS (EC 2.7.1.69), encoded by unknown gene and SWG_RS06835 and SWG_RS17310 and SWG_RS17310. MetaNetX MNXR5126.
- H+ [extracellular space] + uracil [extracellular space] => H+ [cytosol] + uracil [cytosol]. uracil transport in via proton symport, encoded by SWG_RS07410.
- Urea [extracellular space] <=> Urea [cytosol]. Urea Transport via Facilitate Diffusion, encoded by SWG_RS13105. MetaNetX MNXR105156.
- H+ [extracellular space] + Uridine [extracellular space] <=> H+ [cytosol] + Uridine [cytosol]. Uridine Transport in via Proton Symport Reversible, encoded by SWG_RS04180. MetaNetX MNXR5310.
- Sodium [extracellular space] + Uridine [extracellular space] => Sodium [cytosol] + Uridine [cytosol]. Uridine Transport in via Sodium Symport, encoded by SWG_RS16645. MetaNetX MNXR105167.
- H+ [extracellular space] + L-valine [extracellular space] <=> H+ [cytosol] + L-valine [cytosol]. L-valine reversible transport via proton symport, encoded by SWG_RS16610 or SWG_RS16030 or SWG_RS08450. MetaNetX MNXR5323.
- H+ [extracellular space] + Xanthine [extracellular space] => H+ [cytosol] + Xanthine [cytosol]. xanthine transport in via proton symport, encoded by 1157006.3.2585.peg.
- ATP [cytosol] + H2O [cytosol] + Zinc [extracellular space] => ADP [cytosol] + H+ [cytosol] + phosphate [cytosol] + Zinc [cytosol]. zinc transport via ABC system (EC 3.6.3.5), encoded by SWG_RS09460 and SWG_RS09465 and unknown gene. MetaNetX MNXR5385.
- L-glutamate [extracellular space] + Sodium [extracellular space] => L-glutamate [cytosol] + Sodium [cytosol]. Major Facilitator (Mfs) Tcdb:2.A.18.6.3, encoded by SWG_RS13390.
- formaldehyde [extracellular space] <=> formaldehyde [cytosol]. Free Diffusion, no gene assigned. MetaNetX MNXR99238.
- Chloride [extracellular space] <=> Chloride [cytosol]. Major Facilitator(MFS) TCDB:2.A.1.14.6, no gene assigned. MetaNetX MNXR1218.
- 7-Aminoclonazepam [extracellular space] <=> 7-Aminoclonazepam [cytosol]. 7-Aminoclonazepam transport, reversible, hypothetical reaction, no gene assigned.
- 7-Amino Nitrozepam [extracellular space] <=> 7-Amino Nitrozepam [cytosol]. 7-Amino Nitrozepam transport, reversible, hypothetical reaction, no gene assigned.
- Chloramphenicol [extracellular space] <=> Chloramphenicol [cytosol]. Chloramphenicol transport, reversible, hypothetical reaction, no gene assigned.
- Clonazepam [extracellular space] <=> Clonazepam [cytosol]. Clonazepam transport, reversible, hypothetical reaction, no gene assigned.
- Nitrosochloramphenicol [extracellular space] <=> Nitrosochloramphenicol [cytosol]. Nitrosochloramphenicol transport, reversible, hypothetical reaction, no gene assigned.
- Nitrazepam, Benzalin, Neozepam [extracellular space] <=> Nitrazepam, Benzalin, Neozepam [cytosol]. Nitrazepam transport, reversible, hypothetical reaction, no gene assigned.
- Adenosylcobalamin [extracellular space] + ATP [cytosol] + H2O [cytosol] => Adenosylcobalamin [cytosol] + ADP [cytosol] + H+ [cytosol] + phosphate [cytosol]. Adenosylcobalamin transport via ABC system, encoded by 1157006.3.1679_55.peg or 1157006.3.98_55.peg. MetaNetX MNXR79875.
- Adenosylcobalamin [cytosol] => Adenosylcobalamin [extracellular space]. Release of B12 by SIMPle Diffusion, no gene assigned.
- ATP [cytosol] + Cob(I)alamin [extracellular space] + H2O [cytosol] => ADP [cytosol] + Cob(I)alamin [cytosol] + H+ [cytosol] + phosphate [cytosol]. Cob(1)alamin transport via ABC system (EC 3.6.3.33), no gene assigned. MetaNetX MNXR81871.
- Cob(I)alamin [cytosol] => Cob(I)alamin [extracellular space]. Cobalamin secretion, no gene assigned.
- ATP [cytosol] + Cu2+ [extracellular space] + H2O [cytosol] => ADP [cytosol] + Cu2+ [cytosol] + H+ [cytosol] + phosphate [cytosol]. Copper transport via ABC system (EC 3.6.3.4), encoded by SWG_RS14425. MetaNetX MNXR19990.
- ATP [cytosol] + Cu2+ [cytosol] + H2O [cytosol] => ADP [cytosol] + Cu2+ [extracellular space] + H+ [cytosol] + phosphate [cytosol]. Copper export via ATPase (EC 3.6.3, 3.6.3.4), encoded by SWG_RS14425. MetaNetX MNXR19990.
- ATP [cytosol] + H2O [cytosol] + potassium [extracellular space] => ADP [cytosol] + H+ [extracellular space] + potassium [cytosol] + phosphate [cytosol]. H+/K+ Gastric/Non-Gastric P-ATPase And ABC ATPase (EC 3.6.3.10, 3.6.3.12), encoded by (SWG_RS12080 or SWG_RS15505) or (SWG_RS12085 or SWG_RS15500) or (SWG_RS12075 or SWG_RS15510). MetaNetX MNXR100657.
- potassium [extracellular space] <=> potassium [cytosol]. potassium transport via uniport reversible (facilitated diffusion), no gene assigned. MetaNetX MNXR3189.
- H+ [extracellular space] + potassium [cytosol] => H+ [cytosol] + potassium [extracellular space]. potassium proton antiporter irreversible, encoded by SWG_RS06855.
- potassium [cytosol] + Ammonium [extracellular space] => potassium [extracellular space] + Ammonium [cytosol]. ammonium transport out via K+ antiport, encoded by SWG_RS11895. MetaNetX MNXR83450.
- ATP [cytosol] + H2O [cytosol] + magnesium [extracellular space] => ADP [cytosol] + H+ [cytosol] + magnesium [cytosol] + phosphate [cytosol]. magnesium transport via ABC system (EC 3.6.3.2), no gene assigned. MetaNetX MNXR3513.
- magnesium [cytosol] <=> magnesium [extracellular space]. magnesium transport in/out via permease (no H+), encoded by SWG_RS13400 or SWG_RS13550. MetaNetX MNXR3516.
- ATP [cytosol] + H2O [cytosol] + D-ribose [cytosol] => ADP [cytosol] + H+ [cytosol] + phosphate [cytosol] + D-ribose [extracellular space]. D-ribose transport out via ABC system, encoded by unknown gene and SWG_RS16435 and unknown genes. MetaNetX MNXR69860.
- ATP [cytosol] + H2O [cytosol] + D-ribose [extracellular space] => ADP [cytosol] + H+ [cytosol] + phosphate [cytosol] + D-ribose [cytosol]. D-ribose transport via ABC system (EC 3.6.3.17), encoded by (SWG_RS16435 and unknown genes or SWG_RS16440. MetaNetX MNXR69860.